# Metabolic pathways - Streptomyces sp. TN58 (part 8 of 9)
KEGG pathway sttn01100
Organism: Streptomyces sp. TN58 (Prokaryotes > Bacteria > Actinomycetota > Streptomyces)
The steps and any description are KEGG's general ones. This genome's genes are matched to them by orthology.

Further reactions:
- Undecaprenyl-diphospho-N-acetylmuramoyl-L-alanyl-D-glutamyl-meso-2,6-diaminopimeloyl-D-alanyl-D-alanine <=> Undecaprenyl-diphospho-N-acetylmuramoyl-(N-acetylglucosamine)-L-alanyl-D-glutamyl-meso-2,6-diaminopimeloyl-D-alanyl-D-alanine. Undecaprenyl-diphospho-N-acetylmuramoyl-L-alanyl-D-glutamyl-meso-2,6-diaminopimeloyl-D-alanyl-D-alanine + UDP-N-acetyl-alpha-D-glucosamine <=> Undecaprenyl-diphospho-N-acetylmuramoyl-(N-acetylglucosamine)-L-alanyl-D-glutamyl-meso-2,6-diaminopimeloyl-D-alanyl-D-alanine + UDP (R05032, EC 2.4.1.227). Catalysed by UDP-N-acetylglucosamine--N-acetylmuramyl-(pentapeptide) pyrophosphoryl-undecaprenol N-acetylglucosamine transferase: BSL84_09110.
- Sucrose <=> D-Glucose + D-Fructose. Sucrose + H2O <=> D-Fructose + D-Glucose (R00801, EC 3.2.1.20). Catalysed by alpha-glucosidase: BSL84_01770, BSL84_09850.
- UDP-glucose <=> alpha,alpha'-Trehalose 6-phosphate. UDP-glucose + alpha-D-Glucose 6-phosphate <=> UDP + alpha,alpha'-Trehalose 6-phosphate (R02737, EC 2.4.1.15). Catalysed by trehalose 6-phosphate synthase: BSL84_15045.
- alpha,alpha'-Trehalose 6-phosphate <=> alpha,alpha-Trehalose. alpha,alpha'-Trehalose 6-phosphate + H2O <=> alpha,alpha-Trehalose + Orthophosphate (R02778, EC 3.1.3.12). Catalysed by trehalose 6-phosphate phosphatase: BSL84_15050.
- Cellobiose <=> D-Glucose. Cellobiose + H2O <=> 2 D-Glucose (R00306, EC 3.2.1.21). Catalysed by beta-glucosidase: BSL84_05150, BSL84_10670; beta-glucosidase: BSL84_12030, BSL84_32960.
- Cellulose <=> Cellodextrin. Cellulose + H2O <=> Cellulose + Cellodextrin (R11307, EC 3.2.1.4). Catalysed by endoglucanase: BSL84_03095, BSL84_23150.
- Cellodextrin <=> Cellobiose. Cellodextrin + (n-2) H2O <=> (n-2) D-Glucose + Cellobiose (R02887, EC 3.2.1.21). Catalysed by beta-glucosidase: BSL84_05150, BSL84_10670; beta-glucosidase: BSL84_12030, BSL84_32960.
- Cellodextrin <=> Cellobiose (R11308, EC 3.2.1.4). Catalysed by endoglucanase: BSL84_03095, BSL84_23150.
- beta-D-Glucoside <=> D-Glucose. beta-D-Glucoside + H2O <=> D-Glucose + ROH (R03527, EC 3.2.1.21). Catalysed by beta-glucosidase: BSL84_05150, BSL84_10670; beta-glucosidase: BSL84_12030, BSL84_32960.
- D-Glucuronolactone <=> D-Glucarate. D-Glucuronolactone + NAD+ + 2 H2O <=> D-Glucarate + NADH + H+ (R02957, EC 1.2.1.3). Catalysed by aldehyde dehydrogenase (NAD+): BSL84_04130, BSL84_06000, BSL84_07330, BSL84_10360, BSL84_16070, BSL84_20785.
- O-Succinyl-L-homoserine <=> 2-Oxobutanoate. O-Succinyl-L-homoserine + H2O <=> 2-Oxobutanoate + Succinate + Ammonia (R00999, EC 2.5.1.48). Catalysed by cystathionine gamma-synthase: BSL84_21035.
- O-Succinyl-L-homoserine <=> L-Homocysteine. O-Succinyl-L-homoserine + Hydrogen sulfide <=> L-Homocysteine + Succinate (R01288, EC 2.5.1.48). Catalysed by cystathionine gamma-synthase: BSL84_21035.
- Indole-3-acetaldehyde <=> Indole-3-acetate. Indole-3-acetaldehyde + NAD+ + H2O <=> Indole-3-acetate + NADH + H+ (R02678, EC 1.2.1.3). Catalysed by aldehyde dehydrogenase (NAD+): BSL84_04130, BSL84_06000, BSL84_07330, BSL84_10360, BSL84_16070, BSL84_20785.
- (Indol-3-yl)acetamide <=> Indole-3-acetate. (Indol-3-yl)acetamide + H2O <=> Indole-3-acetate + Ammonia (R03096, EC 3.5.1.4). Catalysed by amidase: BSL84_01790, BSL84_29605.
- L-Formylkynurenine <=> Formylanthranilate. L-Formylkynurenine + H2O <=> Formylanthranilate + L-Alanine (R03936, EC 3.7.1.3). Catalysed by kynureninase: BSL84_16845.
- Anthranilate <=> L-Kynurenine. L-Kynurenine + H2O <=> Anthranilate + L-Alanine (R00987, EC 3.7.1.3). Catalysed by kynureninase: BSL84_16845.
- 3-Hydroxyanthranilate <=> Cinnavalininate. 2 3-Hydroxyanthranilate + 4 Oxygen <=> Cinnavalininate + 2 Superoxide + 2 Hydrogen peroxide + 2 H+ (R02670, EC 1.11.1.21, 1.11.1.6). Catalysed by catalase: BSL84_00665, BSL84_22225, BSL84_27000, BSL84_33835; catalase-peroxidase: BSL84_32810, BSL84_32990.
- Nicotinate D-ribonucleotide <=> Nicotinate. Nicotinate D-ribonucleotide + Diphosphate + ADP + Orthophosphate <=> Nicotinate + 5-Phospho-alpha-D-ribose 1-diphosphate + ATP + H2O + H+ (R01724, EC 6.3.4.21). Catalysed by nicotinate phosphoribosyltransferase: BSL84_12495.
- Nicotinate <=> Nicotinamide. Nicotinamide + H2O <=> Nicotinate + Ammonia (R01268, EC 3.5.1.19). Catalysed by nicotinamidase/pyrazinamidase: BSL84_12500.
- Nicotinate D-ribonucleotide <=> Deamino-NAD+. Deamino-NAD+ + H2O <=> AMP + Nicotinate D-ribonucleotide (R03004, EC 3.6.1.22). Catalysed by NAD+ diphosphatase: BSL84_22100.
- Nicotinate D-ribonucleotide <=> Nicotinate D-ribonucleoside. Nicotinate D-ribonucleotide + H2O <=> Nicotinate D-ribonucleoside + Orthophosphate (R03346, EC 3.1.3.5). Catalysed by 5'-nucleotidase: BSL84_15405, BSL84_30665; 5'-nucleotidase: BSL84_12230.
- Nicotinate D-ribonucleoside <=> Nicotinate. Nicotinate D-ribonucleoside + Orthophosphate <=> Nicotinate + alpha-D-Ribose 1-phosphate + H+ (R02295, EC 2.4.2.1). Catalysed by purine-nucleoside phosphorylase: BSL84_20830.
- NAD+ <=> NADP+. ATP + NAD+ <=> ADP + NADP+ (R00104, EC 2.7.1.23). Catalysed by NAD+ kinase: BSL84_07685.
- NAD+ <=> Nicotinamide. NAD+ + Histone N6-acetyl-L-lysine + H2O <=> Nicotinamide + Histone-L-lysine + O-Acetyl-ADP-ribose + H+ (R10633, EC 2.3.1.286). Catalysed by NAD-dependent protein deacetylase/lipoamidase: BSL84_03130.
- NAD+ <=> Nicotinamide. NAD+ + Protein N6-acetyl-L-lysine + H2O <=> Nicotinamide + Protein lysine + O-Acetyl-ADP-ribose + H+ (R10634, EC 2.3.1.286). Catalysed by NAD-dependent protein deacetylase/lipoamidase: BSL84_03130.
- dGDP <=> dGTP. dGTP + Pyruvate <=> dGDP + Phosphoenolpyruvate (R01858, EC 2.7.1.40). Catalysed by pyruvate kinase: BSL84_08635, BSL84_23205.
- dGDP <=> dGMP. ATP + dGMP <=> ADP + dGDP (R02090, EC 2.7.4.8). Catalysed by guanylate kinase: BSL84_06205, BSL84_11670.
- dCDP <=> dCMP. ATP + dCMP <=> ADP + dCDP (R01665, EC 2.7.4.25). Catalysed by CMP/dCMP kinase: BSL84_07565.
- Links Enzyme N6-(lipoyl)lysine + 4-Methyl-2-oxopentanoate and [Dihydrolipoyllysine-residue (2-methylpropanoyl)transferase] S-(3-methylbutanoyl)dihydrolipoyllysine. 4-Methyl-2-oxopentanoate + Enzyme N6-(lipoyl)lysine <=> [Dihydrolipoyllysine-residue (2-methylpropanoyl)transferase] S-(3-methylbutanoyl)dihydrolipoyllysine + CO2 (R01702, EC 1.2.4.4). Catalysed by 2-oxoisovalerate dehydrogenase E1 component subunit alpha: BSL84_17495, BSL84_17570; 2-oxoisovalerate dehydrogenase E1 component subunit beta: BSL84_17490, BSL84_17565.
- L-Alanine <=> Pyruvate. L-Alanine + NAD+ + H2O <=> Pyruvate + Ammonia + NADH + H+ (R00396, EC 1.4.1.1). Catalysed by alanine dehydrogenase: BSL84_07640.
- L-Alanine <=> D-Alanine (R00401, EC 5.1.1.1). Catalysed by alanine racemase: BSL84_20165.
- Formate <=> CO2. Formate + NAD+ <=> H+ + CO2 + NADH (R00519, EC 1.17.1.9). Catalysed by formate dehydrogenase subunit gamma: BSL84_17180.
- L-Citrulline <=> L-Arginine. L-Arginine + H2O <=> L-Citrulline + Ammonia (R00552, EC 3.5.3.6). Catalysed by arginine deiminase: BSL84_25750.
- N(omega)-Hydroxyarginine <=> Nitric oxide. 2 N(omega)-Hydroxyarginine + Reduced flavodoxin + 2 Oxygen <=> 2 L-Citrulline + 2 Nitric oxide + Oxidized flavodoxin + 2 H2O (R11713, EC 1.14.14.47). Catalysed by nitric-oxide synthase, bacterial: BSL84_04005.
- 4-Guanidinobutanamide <=> 4-Guanidinobutanoate. 4-Guanidinobutanamide + H2O <=> 4-Guanidinobutanoate + Ammonia (R03180, EC 3.5.1.4). Catalysed by amidase: BSL84_01790, BSL84_29605.
- 4-Guanidinobutanoate <=> 4-Aminobutanoate. L-Arginine + 4-Aminobutanoate <=> L-Ornithine + 4-Guanidinobutanoate (R01989, EC 2.1.4.1). Catalysed by glycine amidinotransferase: BSL84_30500.
- L-Arginine <=> N(omega)-Hydroxyarginine. 2 L-Arginine + 2 Reduced flavodoxin + 2 Oxygen <=> 2 N(omega)-Hydroxyarginine + 2 Oxidized flavodoxin + 2 H2O (R11712, EC 1.14.14.47). Catalysed by nitric-oxide synthase, bacterial: BSL84_04005.
- L-Citrulline <=> L-Arginine. 2 L-Arginine + 3 Reduced flavodoxin + 4 Oxygen <=> 2 L-Citrulline + 2 Nitric oxide + 3 Oxidized flavodoxin + 4 H2O (R11711, EC 1.14.14.47). Catalysed by nitric-oxide synthase, bacterial: BSL84_04005.
- Indole <=> L-Tryptophan. L-Serine + Indole <=> L-Tryptophan + H2O (R00674, EC 4.2.1.20). Catalysed by tryptophan synthase alpha chain: BSL84_08895; tryptophan synthase beta chain: BSL84_08900.
- Pyridoxal phosphate <=> Pyridoxamine phosphate. Pyridoxamine phosphate + H2O + Oxygen <=> Pyridoxal phosphate + Ammonia + Hydrogen peroxide (R00277, EC 1.4.3.5). Catalysed by pyridoxamine 5'-phosphate oxidase: BSL84_14445, BSL84_14630.
- D-Gluconic acid <=> D-Glucono-1,5-lactone. D-Glucono-1,5-lactone + H2O <=> D-Gluconic acid (R01519, EC 3.1.1.17). Catalysed by gluconolactonase: BSL84_18430.
- D-Glucono-1,5-lactone <=> beta-D-Glucose. beta-D-Glucose + NAD+ <=> D-Glucono-1,5-lactone + NADH + H+ (R01520, EC 1.1.1.47). Catalysed by glucose 1-dehydrogenase: BSL84_25205.
- D-Glucono-1,5-lactone <=> beta-D-Glucose. beta-D-Glucose + NADP+ <=> D-Glucono-1,5-lactone + NADPH + H+ (R01521, EC 1.1.1.47). Catalysed by glucose 1-dehydrogenase: BSL84_25205.
- D-Gluconic acid <=> 6-Phospho-D-gluconate. ATP + D-Gluconic acid <=> ADP + 6-Phospho-D-gluconate (R01737, EC 2.7.1.12). Catalysed by gluconokinase: BSL84_32220.
- O-Phospho-L-serine <=> L-Cysteine. O-Phospho-L-serine + Hydrogen sulfide <=> L-Cysteine + Orthophosphate (R07274, EC 2.5.1.47). Catalysed by cysteine synthase: BSL84_03765.
- Tryptamine <=> Indole-3-acetaldehyde. Tryptamine + H2O + Oxygen <=> Indole-3-acetaldehyde + Ammonia + Hydrogen peroxide (R02173, EC 1.4.3.4). Catalysed by monoamine oxidase: BSL84_28775.
- Androstenedione <=> Androsta-1,4-diene-3,17-dione. Androstenedione + Acceptor <=> Androsta-1,4-diene-3,17-dione + Reduced acceptor (R09884, EC 1.3.99.4). Catalysed by 3-oxosteroid 1-dehydrogenase: BSL84_03200.
- 3-Hydroxy-9,10-secoandrosta-1,3,5(10)-triene-9,17-dione <=> 3,4-Dihydroxy-9,10-secoandrosta-1,3,5(10)-triene-9,17-dione. 3-Hydroxy-9,10-secoandrosta-1,3,5(10)-triene-9,17-dione + Reduced FMN + Oxygen <=> 3,4-Dihydroxy-9,10-secoandrosta-1,3,5(10)-triene-9,17-dione + FMN + H2O (R09819, EC 1.14.14.12). Catalysed by 3-hydroxy-9,10-secoandrosta-1,3,5(10)-triene-9,17-dione monooxygenase: BSL84_25015; 3-hydroxy-9,10-secoandrosta-1,3,5(10)-triene-9,17-dione monooxygenase reductase component: BSL84_14480.
- 3-[(3aS,4S,7aS)-7a-Methyl-1,5-dioxo-octahydro-1H-inden-4-yl]propanoate <=> 3-[(3aS,4S,7aS)-7a-Methyl-1,5-dioxo-octahydro-1H-inden-4-yl]propanoyl-CoA. ATP + 3-[(3aS,4S,7aS)-7a-Methyl-1,5-dioxo-octahydro-1H-inden-4-yl]propanoate + CoA <=> AMP + Diphosphate + 3-[(3aS,4S,7aS)-7a-Methyl-1,5-dioxo-octahydro-1H-inden-4-yl]propanoyl-CoA (R10769, EC 6.2.1.41). Catalysed by HIP---CoA ligase: BSL84_14370.
- Thymine <=> Thymidine. Thymidine + Orthophosphate <=> Thymine + 2-Deoxy-D-ribose 1-phosphate (R01570, EC 2.4.2.4). Catalysed by thymidine phosphorylase: BSL84_20690.
- Thymidine <=> dTMP. ATP + Thymidine <=> ADP + dTMP (R01567, EC 2.7.1.21). Catalysed by thymidine kinase: BSL84_25170.
- dTTP <=> dTMP. dTTP + H2O <=> dTMP + Diphosphate (R11323, EC 3.6.1.-). Catalysed by nucleoside triphosphate pyrophosphatase: BSL84_20965.
- Thymidine <=> dTMP. dTMP + H2O <=> Thymidine + Orthophosphate (R01569, EC 3.1.3.5). Catalysed by 5'-nucleotidase: BSL84_15405, BSL84_30665; 5'-nucleotidase: BSL84_12230.
- 7,8-Diaminononanoate <=> 8-Amino-7-(carboxyamino)nonanoate. 7,8-Diaminononanoate + CO2 <=> 8-Amino-7-(carboxyamino)nonanoate (R12933, EC 6.3.3.3). Catalysed by dethiobiotin synthetase: BSL84_05015.
- 3-Hydroxypimeloyl-CoA <=> 3-Oxopimeloyl-CoA. 3-Hydroxypimeloyl-CoA + NAD+ <=> 3-Oxopimeloyl-CoA + NADH + H+ (R05305, EC 1.1.1.35). Catalysed by 3-hydroxyacyl-CoA dehydrogenase / enoyl-CoA hydratase / 3-hydroxybutyryl-CoA epimerase: BSL84_28315.
- 3-Oxopimeloyl-CoA <=> Glutaryl-CoA. 3-Oxopimeloyl-CoA + CoA <=> Glutaryl-CoA + Acetyl-CoA (R05586, EC 2.3.1.16). Catalysed by acetyl-CoA acyltransferase: BSL84_10245, BSL84_26120.
- Biotin <=> Biotinyl-5'-AMP. ATP + Biotin <=> Diphosphate + Biotinyl-5'-AMP (R01074, EC 6.3.4.15). Catalysed by BirA family transcriptional regulator, biotin operon repressor / biotin---[acetyl-CoA-carboxylase] ligase: BSL84_20980.
- Biotinyl-5'-AMP <=> Holo-[carboxylase]. Biotinyl-5'-AMP + Apo-[carboxylase] <=> AMP + Holo-[carboxylase] (R05145, EC 6.3.4.15). Catalysed by BirA family transcriptional regulator, biotin operon repressor / biotin---[acetyl-CoA-carboxylase] ligase: BSL84_20980.
- Urea <=> HCO3-. Urea + 2 H2O <=> HCO3- + 2 Ammonia (R13420, EC 3.5.1.5). Catalysed by urease subunit alpha: BSL84_04970, BSL84_23730; urease subunit beta: BSL84_04975; urease subunit gamma: BSL84_04980; urease subunit gamma/beta: BSL84_23725.
- HCO3- <=> CO2. HCO3- + H+ <=> CO2 + H2O (R10092, EC 4.2.1.1). Catalysed by carbonic anhydrase: BSL84_09155, BSL84_16565, BSL84_28770, BSL84_29785, BSL84_30545.
- alpha-Maltose 1-phosphate <=> Amylose. alpha-Maltose 1-phosphate + Amylose(n) <=> Orthophosphate + Amylose(n+2) (R09994, EC 2.4.99.16). Catalysed by starch synthase (maltosyl-transferring): BSL84_23255.
- Starch <=> Dextrin. Starch <=> Dextrin + Maltose (R02112, EC 3.2.1.1). Catalysed by alpha-amylase: BSL84_09835; maltose alpha-D-glucosyltransferase / alpha-amylase: BSL84_23250.
- Maltodextrin <=> Maltose. Maltodextrin + H2O <=> Maltose (R11262, EC 3.2.1.1). Catalysed by alpha-amylase: BSL84_09835; maltose alpha-D-glucosyltransferase / alpha-amylase: BSL84_23250.
- Maltose <=> D-Glucose. Maltose + H2O <=> 2 D-Glucose (R00028, EC 3.2.1.20). Catalysed by alpha-glucosidase: BSL84_01770, BSL84_09850.
- Maltose <=> alpha,alpha-Trehalose (R01557, EC 5.4.99.16). Catalysed by maltose alpha-D-glucosyltransferase / alpha-amylase: BSL84_23250.
- Maltose <=> D-Glucose. Amylose + n D-Glucose <=> n Maltose (R05196, EC 2.4.1.25). Catalysed by 4-alpha-glucanotransferase: BSL84_11580.
- Maltose <=> alpha-Maltose 1-phosphate. ATP + Maltose <=> ADP + alpha-Maltose 1-phosphate (R09945, EC 2.7.1.175). Catalysed by maltokinase: BSL84_23245.
- 4a-Hydroxytetrahydrobiopterin <=> Dihydrobiopterin. 4a-Hydroxytetrahydrobiopterin <=> Dihydrobiopterin + H2O (R04734, EC 4.2.1.96). Catalysed by 4a-hydroxytetrahydrobiopterin dehydratase: BSL84_28050.
- Naringenin <=> Naringenin 7-O-beta-D-glucoside. Naringenin 7-O-beta-D-glucoside + H2O <=> Naringenin + beta-D-Glucose (R13081, EC 3.2.1.21). Catalysed by beta-glucosidase: BSL84_05150, BSL84_10670; beta-glucosidase: BSL84_12030, BSL84_32960.
- Tyramine <=> 4-Hydroxyphenylacetaldehyde. Tyramine + H2O + Oxygen <=> 4-Hydroxyphenylacetaldehyde + Ammonia + Hydrogen peroxide (R02382, EC 1.4.3.4). Catalysed by monoamine oxidase: BSL84_28775.
- L-2,4-Diaminobutanoate <=> 1,3-Diaminopropane. L-2,4-Diaminobutanoate <=> 1,3-Diaminopropane + CO2 (R07650, EC 4.1.1.86). Catalysed by L-2,4-diaminobutyrate decarboxylase: BSL84_08660, BSL84_11940.
- Ectoine <=> 5-Hydroxyectoine. Ectoine + 2-Oxoglutarate + Oxygen <=> 5-Hydroxyectoine + Succinate + CO2 (R08050, EC 1.14.11.55). Catalysed by ectoine hydroxylase: BSL84_29480, BSL84_30145.
- (S)-4-Hydroxymandelonitrile <=> Dhurrin. Dhurrin + H2O <=> (S)-4-Hydroxymandelonitrile + beta-D-Glucose (R10035, EC 3.2.1.21). Catalysed by beta-glucosidase: BSL84_05150, BSL84_10670; beta-glucosidase: BSL84_12030, BSL84_32960.
- Reduced FMN <=> FMN. Reduced FMN + NADP+ <=> FMN + NADPH + H+ (R05706, EC 1.5.1.38). Catalysed by FMN reductase: BSL84_33420.
- Reduced FMN <=> Prenylated FMNH2. Dimethylallyl phosphate + Reduced FMN <=> Prenylated FMNH2 + Orthophosphate (R11225, EC 2.5.1.129). Catalysed by flavin prenyltransferase: BSL84_19355.
- S-(Hydroxymethyl)glutathione <=> S-Formylglutathione. S-(Hydroxymethyl)glutathione + NAD+ <=> S-Formylglutathione + NADH + H+ (R06983, EC 1.1.1.284). Catalysed by S-(hydroxymethyl)glutathione dehydrogenase / alcohol dehydrogenase: BSL84_07325, BSL84_10215.
- (GalNAc)2 (GlcA)1 (S)2 <=> DWA-2. G12336 + H2O <=> DWA-2 + N-Acetylgalactosamine 4-sulfate (R07825, EC 3.2.1.35). Catalysed by hyaluronoglucosaminidase: BSL84_11585.
- dTDP-3-amino-2,3,6-trideoxy-C-methyl-D-erythro-hexopyranos-4-ulose <=> dTDP-L-4-oxovancosamine (R06628, EC 5.1.3.-). Catalysed by 5-epimerase: BSL84_24960.
- Dopamine <=> 3,4-Dihydroxyphenylacetaldehyde. Dopamine + H2O + Oxygen <=> 3,4-Dihydroxyphenylacetaldehyde + Ammonia + Hydrogen peroxide (R04300, EC 1.4.3.4). Catalysed by monoamine oxidase: BSL84_28775.
- 3-Methoxytyramine <=> 3-Methoxy-4-hydroxyphenylacetaldehyde. 3-Methoxytyramine + H2O + Oxygen <=> 3-Methoxy-4-hydroxyphenylacetaldehyde + Hydrogen peroxide + Ammonia (R04890, EC 1.4.3.4). Catalysed by monoamine oxidase: BSL84_28775.
- 5-Oxoproline <=> L-Glutamate. ATP + 5-Oxoproline + 2 H2O <=> ADP + Orthophosphate + L-Glutamate (R00251, EC 3.5.2.9). Catalysed by 5-oxoprolinase (ATP-hydrolysing) subunit A: BSL84_05640.
- Propanoate <=> Propanoyl-CoA. ATP + Propanoate + CoA <=> ADP + Orthophosphate + Propanoyl-CoA (R00920, EC 6.2.1.13). Catalysed by acetate---CoA ligase (ADP-forming): BSL84_14465.
- Propanoate <=> Propanoyl-CoA. ATP + Propanoate + CoA <=> AMP + Diphosphate + Propanoyl-CoA (R00925, EC 6.2.1.1). Catalysed by acetyl-CoA synthetase: BSL84_16570, BSL84_26965.
- Propanoate <=> Propanoyl phosphate. ATP + Propanoate <=> ADP + Propanoyl phosphate (R01353, EC 2.7.2.1). Catalysed by acetate kinase: BSL84_23210.
- D-Tagatose 6-phosphate <=> D-Tagatose 1,6-bisphosphate. D-Tagatose 6-phosphate + ATP <=> D-Tagatose 1,6-bisphosphate + ADP (R03236, EC 2.7.1.11). Catalysed by ATP-dependent phosphofructokinase / diphosphate-dependent phosphofructokinase: BSL84_04940, BSL84_09315, BSL84_23220.
- myo-Inositol 4-phosphate <=> myo-Inositol. myo-Inositol 4-phosphate + H2O <=> myo-Inositol + Orthophosphate (R01186, EC 3.1.3.25). Catalysed by myo-inositol-1(or 4)-monophosphatase: BSL84_25280.
- Glycerone <=> Glycerone phosphate. Phosphoenolpyruvate + Glycerone <=> Pyruvate + Glycerone phosphate (R01012, EC 2.7.1.121). Catalysed by phosphoenolpyruvate---glycerone phosphotransferase subunit DhaK: BSL84_01740; phosphoenolpyruvate---glycerone phosphotransferase subunit DhaL: BSL84_03565; phosphoenolpyruvate---glycerone phosphotransferase subunit DhaM: BSL84_03570.
- Agmatine <=> N-Carbamoylputrescine. Agmatine + H2O <=> N-Carbamoylputrescine + Ammonia (R01416, EC 3.5.3.12). Catalysed by agmatine deiminase: BSL84_23735.
- 4-Aminobutyraldehyde <=> 4-Aminobutanoate. 4-Aminobutyraldehyde + NADP+ + H2O <=> 4-Aminobutanoate + NADPH + H+ (R01986, EC 1.2.1.3). Catalysed by aldehyde dehydrogenase (NAD+): BSL84_04130, BSL84_06000, BSL84_07330, BSL84_10360, BSL84_16070, BSL84_20785.
- 4-Aminobutyraldehyde <=> 4-Aminobutanoate. 4-Aminobutyraldehyde + NAD+ + H2O <=> 4-Aminobutanoate + NADH + H+ (R02549, EC 1.2.1.3). Catalysed by aldehyde dehydrogenase (NAD+): BSL84_04130, BSL84_06000, BSL84_07330, BSL84_10360, BSL84_16070, BSL84_20785.
- Putrescine <=> N-Acetylputrescine. Acetyl-CoA + Putrescine <=> CoA + N-Acetylputrescine (R01154, EC 2.3.1.57). Catalysed by diamine N-acetyltransferase: BSL84_27135.
- L-Noradrenaline <=> 3,4-Dihydroxymandelaldehyde. L-Noradrenaline + H2O + Oxygen <=> 3,4-Dihydroxymandelaldehyde + Ammonia + Hydrogen peroxide (R02532, EC 1.4.3.4). Catalysed by monoamine oxidase: BSL84_28775.
- 3,4-Dihydroxymandelaldehyde <=> L-Adrenaline. L-Adrenaline + H2O + Oxygen <=> 3,4-Dihydroxymandelaldehyde + Methylamine + Hydrogen peroxide (R02919, EC 1.4.3.4). Catalysed by monoamine oxidase: BSL84_28775.
- L-Metanephrine <=> 3-Methoxy-4-hydroxyphenylglycolaldehyde. L-Metanephrine + H2O + Oxygen <=> 3-Methoxy-4-hydroxyphenylglycolaldehyde + Hydrogen peroxide + Methylamine (R04894, EC 1.4.3.4). Catalysed by monoamine oxidase: BSL84_28775.
- 3,4-Dihydroxymandelaldehyde <=> 3,4-Dihydroxyphenylethyleneglycol. 3,4-Dihydroxyphenylethyleneglycol + NAD+ <=> 3,4-Dihydroxymandelaldehyde + NADH + H+ (R04880, EC 1.1.1.1). Catalysed by S-(hydroxymethyl)glutathione dehydrogenase / alcohol dehydrogenase: BSL84_07325, BSL84_10215.
- L-Normetanephrine <=> 3-Methoxy-4-hydroxyphenylglycolaldehyde. L-Normetanephrine + H2O + Oxygen <=> 3-Methoxy-4-hydroxyphenylglycolaldehyde + Ammonia + Hydrogen peroxide (R04893, EC 1.4.3.4). Catalysed by monoamine oxidase: BSL84_28775.
- Creatinine <=> N-Methylhydantoin. Creatinine + H2O <=> N-Methylhydantoin + Ammonia (R02922, EC 3.5.4.21). Catalysed by cytosine/creatinine deaminase: BSL84_16695, BSL84_19750.
- L-Glutamate 5-semialdehyde <=> L-Glutamate. L-Glutamate 5-semialdehyde + NAD+ + H2O <=> L-Glutamate + NADH + H+ (R00245, EC 1.2.1.88). Catalysed by 1-pyrroline-5-carboxylate dehydrogenase: BSL84_23680.
- D-Galactose <=> D-Galactonate. D-Galactose + Oxygen + H2O <=> D-Galactonate + Hydrogen peroxide (R01098, EC 1.1.3.9). Catalysed by galactose oxidase: BSL84_31445.
- Raffinose <=> Sucrose. Raffinose + H2O <=> D-Galactose + Sucrose (R01103, EC 3.2.1.22). Catalysed by alpha-galactosidase: BSL84_28910.
- Melibiose <=> D-Glucose. Melibiose + H2O <=> D-Galactose + D-Glucose (R01101, EC 3.2.1.22). Catalysed by alpha-galactosidase: BSL84_28910.
- D-Gal alpha 1->6D-Gal alpha 1->6D-Glucose <=> D-Galactose. D-Gal alpha 1->6D-Gal alpha 1->6D-Glucose + H2O <=> D-Galactose + Melibiose (R05549, EC 3.2.1.22). Catalysed by alpha-galactosidase: BSL84_28910.
- Raffinose <=> Stachyose. Stachyose + H2O <=> Raffinose + D-Galactose (R03634, EC 3.2.1.22). Catalysed by alpha-galactosidase: BSL84_28910.
- sn-Glycerol 3-phosphate <=> Glycerol. sn-Glycerol 3-phosphate + H2O <=> Glycerol + Orthophosphate (R00841, EC 3.1.3.21). Catalysed by glycerol-1-phosphatase: BSL84_07720.
- sn-Glycerol 3-phosphate <=> Glycerone phosphate. sn-Glycerol 3-phosphate + NAD+ <=> Glycerone phosphate + NADH + H+ (R00842, EC 1.1.1.94). Catalysed by glycerol-3-phosphate dehydrogenase (NAD(P)+): BSL84_23890.
- sn-Glycerol 3-phosphate <=> Glycerone phosphate. sn-Glycerol 3-phosphate + NADP+ <=> Glycerone phosphate + NADPH + H+ (R00844, EC 1.1.1.94). Catalysed by glycerol-3-phosphate dehydrogenase (NAD(P)+): BSL84_23890.
- sn-Glycerol 3-phosphate <=> Glycerol. ATP + Glycerol <=> ADP + sn-Glycerol 3-phosphate (R00847, EC 2.7.1.30). Catalysed by glycerol kinase: BSL84_01510, BSL84_07110.
- sn-Glycerol 3-phosphate <=> Glycerone phosphate. sn-Glycerol 3-phosphate + FAD <=> Glycerone phosphate + FADH2 (R00848, EC 1.1.5.3). Catalysed by glycerol-3-phosphate dehydrogenase: BSL84_07115, BSL84_20300, BSL84_28710.
- Acylglycerone phosphate <=> O-Alkylglycerone phosphate. Acylglycerone phosphate + Long-chain alcohol <=> O-Alkylglycerone phosphate + Long-chain acid anion (R04311, EC 2.5.1.26). Catalysed by alkyldihydroxyacetonephosphate synthase: BSL84_31365.
- 1,2-Diacyl-sn-glycerol <=> Phosphatidate. ATP + 1,2-Diacyl-sn-glycerol <=> ADP + Phosphatidate (R02240, EC 2.7.1.107). Catalysed by diacylglycerol kinase (ATP): BSL84_06955.
- N-Acetyl-D-glucosamine 6-phosphate <=> D-Glucosamine 6-phosphate. N-Acetyl-D-glucosamine 6-phosphate + H2O <=> D-Glucosamine 6-phosphate + Acetate (R02059, EC 3.5.1.25). Catalysed by N-acetylglucosamine-6-phosphate deacetylase: BSL84_15070.
- N-Acetyl-D-glucosamine 6-phosphate <=> N-Acetylmuramic acid 6-phosphate. (R)-Lactate + N-Acetyl-D-glucosamine 6-phosphate <=> N-Acetylmuramic acid 6-phosphate + H2O (R08555, EC 4.2.1.126). Catalysed by N-acetylmuramic acid 6-phosphate etherase: BSL84_14940.
- Lactosylceramide <=> Globotriaosylceramide. H2O + Globotriaosylceramide <=> D-Galactose + Lactosylceramide (R05961, EC 3.2.1.22). Catalysed by alpha-galactosidase: BSL84_28910.
- Globotriaosylceramide <=> Globoside. H2O + Globoside <=> N-Acetyl-D-galactosamine + Globotriaosylceramide (R05963, EC 3.2.1.52). Catalysed by hexosaminidase: BSL84_11960, BSL84_12645, BSL84_31695.
- GM3 <=> GM2. GM2 + H2O <=> GM3 + N-Acetyl-D-galactosamine (R06004, EC 3.2.1.52). Catalysed by hexosaminidase: BSL84_11960, BSL84_12645, BSL84_31695.
- CDP-diacylglycerol <=> Phosphatidylglycerophosphate. CDP-diacylglycerol + sn-Glycerol 3-phosphate <=> CMP + Phosphatidylglycerophosphate (R01801, EC 2.7.8.5). Catalysed by CDP-diacylglycerol---glycerol-3-phosphate 3-phosphatidyltransferase: BSL84_24610.
- CDP-diacylglycerol + Phosphatidylglycerol <=> Cardiolipin. Phosphatidylglycerol + CDP-diacylglycerol <=> Cardiolipin + CMP (R02030, EC 2.7.8.41). Catalysed by cardiolipin synthase (CMP-forming): BSL84_05525.
- Cardiolipin <=> Phosphatidylglycerol. 2 Phosphatidylglycerol <=> Cardiolipin + Glycerol (R07390, EC 2.7.8.-). Catalysed by cardiolipin synthase A/B: BSL84_01115.
- D-Glucose 6-phosphate <=> D-Glucose. ATP + D-Glucose <=> ADP + D-Glucose 6-phosphate (R00299, EC 2.7.1.2). Catalysed by glucokinase: BSL84_09350, BSL84_15065, BSL84_24770, BSL84_27210.
- D-Glucose 6-phosphate <=> D-Fructose 6-phosphate (R00771, EC 5.3.1.9). Catalysed by glucose-6-phosphate isomerase: BSL84_08325.
- D-Glucose 6-phosphate <=> 1D-myo-Inositol 3-phosphate (R07324, EC 5.5.1.4). Catalysed by myo-inositol-1-phosphate synthase: BSL84_17970.
- D-Ornithine <=> D-Arginine. D-Arginine + H2O <=> D-Ornithine + Urea (R02458, EC 3.5.3.10). Catalysed by guanidinobutyrase / D-arginase: BSL84_11880.
- Lactosylceramide sulfate <=> Gangliotriaosylceramide-II3 sulfate. Gangliotriaosylceramide-II3 sulfate + H2O <=> Lactosylceramide sulfate + N-Acetyl-D-galactosamine (R12963, EC 3.2.1.52). Catalysed by hexosaminidase: BSL84_11960, BSL84_12645, BSL84_31695.
- Glutathione <=> Cys-Gly. Glutathione + H2O <=> Cys-Gly + L-Glutamate (R00494, EC 3.4.19.13). Catalysed by gamma-glutamyltranspeptidase / glutathione hydrolase: BSL84_27285.
- Cys-Gly <=> Glycine + L-Cysteine. Cys-Gly + H2O <=> L-Cysteine + Glycine (R00899, EC 3.4.11.1, 3.4.11.2). Catalysed by leucyl aminopeptidase: BSL84_09600; aminopeptidase N: BSL84_08665, BSL84_11510, BSL84_11545.
- Glutathione <=> (5-L-Glutamyl)-L-amino acid. Glutathione + L-Amino acid <=> Cys-Gly + (5-L-Glutamyl)-L-amino acid (R01262, EC 2.3.2.2). Catalysed by gamma-glutamyltranspeptidase / glutathione hydrolase: BSL84_27285.
- R-S-Glutathione <=> R-S-Cysteinylglycine. R-S-Glutathione + H2O <=> R-S-Cysteinylglycine + L-Glutamate (R03916, EC 2.3.2.2). Catalysed by gamma-glutamyltranspeptidase / glutathione hydrolase: BSL84_27285.
- R-S-Cysteinylglycine <=> S-Substituted L-cysteine. R-S-Cysteinylglycine + H2O <=> S-Substituted L-cysteine + Glycine (R04951, EC 3.4.11.1, 3.4.11.2). Catalysed by leucyl aminopeptidase: BSL84_09600; aminopeptidase N: BSL84_08665, BSL84_11510, BSL84_11545.
- Glutathione disulfide <=> Glutathione. Hydrogen peroxide + 2 Glutathione <=> Glutathione disulfide + 2 H2O (R00274, EC 1.11.1.9). Catalysed by glutathione peroxidase: BSL84_26970.
- Nitroalkane <=> Nitrite. Ethylnitronate + Oxygen + Reduced FMN <=> Acetaldehyde + Nitrite + FMN + H2O (R00025, EC 1.13.12.16). Catalysed by nitronate monooxygenase: BSL84_11115.
- L-Asparagine <=> L-Aspartate. L-Asparagine + H2O <=> L-Aspartate + Ammonia (R00485, EC 3.5.1.1). Catalysed by L-asparaginase: BSL84_25665.
- L-Asparagine <=> L-Aspartate. ATP + L-Aspartate + L-Glutamine + H2O <=> AMP + Diphosphate + L-Asparagine + L-Glutamate (R00578, EC 6.3.5.4). Catalysed by asparagine synthase (glutamine-hydrolysing): BSL84_01695.
- ITP <=> IMP. ITP + H2O <=> IMP + Diphosphate (R00720, EC 3.6.1.66). Catalysed by XTP/dITP diphosphohydrolase: BSL84_12420.
- ITP <=> IDP. ATP + IDP <=> ADP + ITP (R00722, EC 2.7.4.6). Catalysed by nucleoside-diphosphate kinase: BSL84_11370.
- Ethanol <=> Acetaldehyde. Ethanol + NAD+ <=> Acetaldehyde + NADH + H+ (R00754, EC 1.1.1.1). Catalysed by S-(hydroxymethyl)glutathione dehydrogenase / alcohol dehydrogenase: BSL84_07325, BSL84_10215.
- Dolichyl phosphate D-mannose <=> GDP-mannose + Dolichyl phosphate. GDP-mannose + Dolichyl phosphate <=> GDP + Dolichyl phosphate D-mannose (R01009, EC 2.4.1.83). Catalysed by dolichol-phosphate mannosyltransferase: BSL84_05700.
- D-Ribose <=> D-Ribose 5-phosphate. ATP + D-Ribose <=> ADP + D-Ribose 5-phosphate (R01051, EC 2.7.1.15). Catalysed by ribokinase: BSL84_08870.
